sf301 (PaulineGHG/aucomana): urea cycle
Organism: an organism or community that the file does not name
4 reactions and 6 genes.

reaction | equation | compartment | EC | gene rule | PMID
RXN-13202: carbamoyl-phosphate synthase large subunit | 2 ATP + hydrogencarbonate + ammonium → 2 ADP + phosphate + carbamoyl phosphate + 2 H+ | cytosol | - | (SF0029) or (SF0030) | -
ORNCARBAMTRANSFER-RXN: ornithine carbamoyltransferase 1 | L-ornithine + carbamoyl phosphate ⇌ H+ + L-citrulline + phosphate | cytosol | - | SF4235 | -
ARGSUCCINSYN-RXN: argininosuccinate synthetase | L-aspartate + ATP + L-citrulline → H+ + L-arginino-succinate + diphosphate + AMP | cytosol | - | SF3213 | -
ARGSUCCINLYA-RXN: argininosuccinate lyase | L-arginino-succinate ⇌ fumarate + L-arginine | cytosol | - | (SF4181) or (SF4037) | -